De Novo Triacylglycerol Biosynthesis TG(18:0/22:4(7Z,10Z,13Z,16Z)/20:2(11Z,14Z)) (SMP0033027, PW033929)

Organism: Homo sapiens
Category: Metabolic

Description
A triglyceride (TG, triacylglycerol, TAG, or triacylglyceride) is an ester derived from glycerol and three fatty acids. Triglycerides are the main constituents of body fat in humans and other animals, as well as vegetable fat. They are also present in the blood to enable the bidirectional transference of adipose fat and blood glucose from the liver, and are a major component of human skin oils. (Wikipedia) De novo biosynthesis of triglycerides is also known as the phosphatidic acid pathway, and it is mainly associated with the liver and adipose tissue. All membrane-localized enzymes are coloured dark green in the image. First, dihydroxyacetone phosphate (or glycerone phosphate) from glycolysis is used by the cytosolic enzyme glycerol-3-phosphate dehydrogenase [NAD(+)] to synthesize sn-glycerol 3-phosphate. Second, the mitochondrial outer membrane enzyme glycerol-3-phosphate acyltransferase esterifies an acyl-group to the sn-1 position of sn-glycerol 3-phosphate to form 1-acyl-sn-glycerol 3-phosphate (lysophosphatidic acid or LPA). The next three steps are localized to the endoplasmic reticulum membrane. The enzyme 1-acyl-sn-glycerol-3-phosphate acyltransferase converts LPA into phosphatidic acid (1,2-diacyl-sn-glycerol 3-phosphate) by esterifying an acyl-group to the sn-2 position of the glycerol backbone. Next, magnesium-dependent phosphatidate phosphatase catalyzes the conversion of phosphatidic acid into diacylglycerol. Last, the enzyme diacylglycerol O-acyltransferase synthesizes triacylglycerol from diacylglycerol and a fatty acyl-CoA.

Proteins
Glycerol-3-phosphate acyltransferase 1, mitochondrial (GPAM, Q9HCL2); Glycerol-3-phosphate dehydrogenase [NAD(+)], cytoplasmic (GPD1, P21695); 1-acyl-sn-glycerol-3-phosphate acyltransferase alpha (AGPAT1, Q99943); Diacylglycerol O-acyltransferase 1 (DGAT1, O75907); Phosphatidate phosphatase LPIN1 (LPIN1, Q14693)

Metabolites
Adrenoyl-CoA; Coenzyme A; DG(18:0/22:4(7Z,10Z,13Z,16Z)/0:0); Dihydroxyacetone phosphate; Eicosadienoyl-CoA; Glycerol 3-phosphate; Hydrogen Ion; LPA(18:0/0:0); NAD; NADH; PA(18:0/22:4(7Z,10Z,13Z,16Z)); Phosphate; Stearoyl-CoA; TG(18:0/22:4(7Z,10Z,13Z,16Z)/20:2(11Z,14Z)); Water

Steps
1. NADH + Dihydroxyacetone phosphate + Hydrogen Ion => NAD + Glycerol 3-phosphate; catalyst: Glycerol-3-phosphate dehydrogenase [NAD(+)], cytoplasmic (GPD1)
2. Stearoyl-CoA + Glycerol 3-phosphate => Coenzyme A + LPA(18:0/0:0); catalyst: Glycerol-3-phosphate acyltransferase 1, mitochondrial (GPAM)
3. LPA(18:0/0:0) + Adrenoyl-CoA => Coenzyme A + PA(18:0/22:4(7Z,10Z,13Z,16Z)); catalyst: 1-acyl-sn-glycerol-3-phosphate acyltransferase alpha (AGPAT1)
4. Water + PA(18:0/22:4(7Z,10Z,13Z,16Z)) => DG(18:0/22:4(7Z,10Z,13Z,16Z)/0:0) + Phosphate; catalyst: Phosphatidate phosphatase LPIN1 (LPIN1)
5. Eicosadienoyl-CoA + DG(18:0/22:4(7Z,10Z,13Z,16Z)/0:0) => Coenzyme A + TG(18:0/22:4(7Z,10Z,13Z,16Z)/20:2(11Z,14Z)); catalyst: Diacylglycerol O-acyltransferase 1 (DGAT1)

Linked pathways
Glycolysis via Dihydroxyacetone phosphate

References
PMID 18238778, PMID 21873652, PMID 16214399, PMID 8944226, PMID 24549054, PMID 7772607, PMID 14702039, PMID 17974005